One subsystem of AGORA2 Staphylococcus epidermidis 14 1 R1 SE, a genome-scale metabolic model of Staphylococcus epidermidis 14 1 R1 SE, version 2.01: 187 reactions and 120 genes.

reaction | equation | compartment | EC | gene rule | PMID
Demand for ATP, Cytosolic | ATP + H2O -> ADP + H+ + phosphate | cytosol | - | - | -
DNA replication | -> DNA replication | cytosol | - | HMPREF9956_RS02820 and HMPREF9956_RS05585 and HMPREF9956_RS02060 and unknown gene and (HMPREF9956_RS03505 or WP_002446285.1) and HMPREF9956_RS01955 and HMPREF9956_RS08015 and unknown genes and (WP_002475476.1 or HMPREF9956_RS05565) and (WP_002476291.1 or WP_002457735.1 or HMPREF9956_RS05240) and unknown gene and HMPREF9956_RS05580 and HMPREF9956_RS03110 and HMPREF9956_RS11035 and (HMPREF9956_RS10470 or WP_002447777.1 or HMPREF9956_RS06200 or WP_002447681.1 or HMPREF9956_RS05350 or WP_002475487.1 or WP_002475528.1) and HMPREF9956_RS07080 and HMPREF9956_RS11240 and HMPREF9956_RS03035 and (HMPREF9956_RS05560 or WP_002475470.1) and HMPREF9956_RS04565 and HMPREF9956_RS04050 and (WP_002475227.1 or HMPREF9956_RS03115) | -
Protein biosynthesis | -> Protein biosynthesis | cytosol | - | unknown gene and HMPREF9956_RS00440 and HMPREF9956_RS05590 and HMPREF9956_RS00410 and HMPREF9956_RS02690 and HMPREF9956_RS00300 and HMPREF9956_RS00380 and HMPREF9956_RS00275 and HMPREF9956_RS00735 and HMPREF9956_RS05810 and HMPREF9956_RS00400 and HMPREF9956_RS05550 and HMPREF9956_RS00310 and HMPREF9956_RS08555 and HMPREF9956_RS04025 and HMPREF9956_RS05760 and HMPREF9956_RS00390 and HMPREF9956_RS00420 and HMPREF9956_RS05515 and HMPREF9956_RS00320 and HMPREF9956_RS03955 and HMPREF9956_RS10020 and HMPREF9956_RS09140 and HMPREF9956_RS00395 and HMPREF9956_RS07490 and HMPREF9956_RS05465 and HMPREF9956_RS00365 and HMPREF9956_RS00405 and HMPREF9956_RS00415 and HMPREF9956_RS12025 and HMPREF9956_RS00350 and unknown gene and HMPREF9956_RS00425 and HMPREF9956_RS02080 and HMPREF9956_RS00435 and (WP_002475376.1 or HMPREF9956_RS04690) and HMPREF9956_RS08585 and HMPREF9956_RS04030 and HMPREF9956_RS02620 and HMPREF9956_RS00430 and HMPREF9956_RS04730 and unknown gene and HMPREF9956_RS00315 and HMPREF9956_RS00900 and HMPREF9956_RS09125 and (HMPREF9956_RS05785 or HMPREF9956_RS07485 or HMPREF9956_RS01840) and HMPREF9956_RS00360 and HMPREF9956_RS05845 and HMPREF9956_RS00270 and HMPREF9956_RS02390 and HMPREF9956_RS00355 and HMPREF9956_RS00385 and HMPREF9956_RS00340 and unknown genes and HMPREF9956_RS09145 and HMPREF9956_RS03535 and HMPREF9956_RS05805 and HMPREF9956_RS08565 and HMPREF9956_RS10465 and HMPREF9956_RS12075 and HMPREF9956_RS04045 and HMPREF9956_RS10475 and HMPREF9956_RS05750 and HMPREF9956_RS04595 and HMPREF9956_RS02565 and HMPREF9956_RS00345 and HMPREF9956_RS05815 and HMPREF9956_RS08560 and HMPREF9956_RS05840 and (WP_033862419.1 or HMPREF9956_RS01970) and HMPREF9956_RS02095 and HMPREF9956_RS02010 and HMPREF9956_RS02950 and HMPREF9956_RS02615 and HMPREF9956_RS09330 and HMPREF9956_RS00375 | -
RNA transcription | -> RNA transcription | cytosol | - | unknown gene and HMPREF9956_RS05830 and HMPREF9956_RS02090 and HMPREF9956_RS02965 and HMPREF9956_RS00585 and HMPREF9956_RS05825 and (HMPREF9956_RS05595 or rnpA [WP_001832522.1]) and HMPREF9956_RS00305 and HMPREF9956_RS09985 and unknown gene and (WP_002475101.1 or HMPREF9956_RS02055 or WP_002486691.1) and HMPREF9956_RS00590 and unknown gene | -
Boundary reactions, cytosol, leaves the system: 4-Hydroxy-benzyl alcohol; 5-deoxyribose; 5-Methylthio-D-ribose; S-Adenosyl-4-methylthio-2-oxobutanoate; Sodium; Biotin; 5-Deoxyadenosine; teichuronic acid (GlcA + GalNac, 45 repeating unit); [ThiS protein].
Boundary reactions, cytosol, both ways: 4,5-dihydroxy-2,3-pentanedione; Produced biomass; Peptidoglycan polymer (n-1 subunits); Sulfur; Thiocarboxy-[ThiS protein].
Boundary reactions, extracellular space, both ways: 2-Oxobutanoate; 4-Amino-5-hydroxymethyl-2-methylpyrimidine; 4-hydroxybenzoate; 5-Aminosalicylic Acid (Mesalamine); 7-Aminoclonazepam; chenodeoxycholate; Acetate; N-Acetyl-5-Aminosalicylic Acid; Acetaldehyde; N-acetyl-D-glucosamine; N-Acetylisoniazid; (R)-Acetoin; Adenine; Adenosine; Adenosylcobalamin; D-alanine; L-alanine; L-alanyl-L-aspartate; L-alanyl-L-glutamine; L-alanyl-L-glutamate; L-alanylglycine; L-alanyl-L-histidine; L-alanyl-L-leucine; L-alanyl-L-threonine; 7-Amino Nitrozepam; L-arabinose; Arbutin; L-arginine; Arsenobetaine; arsenite; arsenate; L-aspartate; Biotin; benzoate; Benzamide; calcium(2+); L-cysteinylglycine; Chloramphenicol; Choline; Cholate; Choline sulfate; Citrate; Chloride; Carbon dioxide; Co2+; L-Carnitine; crotonobetaine; Cu2+; L-cysteine; Cytidine; Clonazepam; 2-deoxyadenosine; deoxycholic acid; Deoxycytidine; Gemcitabine; 2,2-Difluorodeoxyuridine; glycochenodeoxycholate; Deoxyguanosine; Diacetyl; Deoxyinosine; 2-deoxy-D-ribose; Deoxyuridine; Ethanol; Fe2+; Fe3+; Ferrichrome; Folate; Formate; D-Fructose; Fumarate; galactitol; D-Glucosamine; gamma-butyrobetaine; glycolaldehyde; glycocholate; D-glucose; D-gluconate; L-glutamine; L-glutamate; Glycine; Glycyl-L-asparagine; Glycyl-L-aspartate; glycine betaine; Glycerol; Glycerol 3-phosphate; Gly-Cys; Glycyl-L-glutamine; Glycyl-L-glutamate; Glycylleucine; Glycyl-L-methionine; Glycylphenylalanine; Glycylproline; Glycyl-L-tyrosine; proton; Water; L-histidine; Hypoxanthine; L-isoleucine; Inosine; Isoniazid; potassium; D-lactate; L-lactate; Lactose; L-leucine; L-lysine; Maltose; D-Mannose; methanol; D-Methionine; L-methionine; L-methionyl-L-alanine; L-methionine-R-sulfoxide; L-Methionine Sulfoxide; magnesium; Mn2+; D-Mannitol; Menaquinone 7; Menaquinone 8; Sodium; Nicotinate; Nicotinamide; Nitrosochloramphenicol; Ammonium; NMN; Nitrite; Nitrate; Nitrazepam, Benzalin, Neozepam; O2; Ornithine; oxalate(2-); L-phenylalanine; Protoheme; hydrogenphosphate; Pimelate; (R)-Pantothenate; Diphosphate; L-proline; Putrescine; Pyridoxal; Ubiquinone-8; R406; R788 (Fostamatinib); D-ribose; Riboflavin; Salicin; D-glucitol; D-serine; L-serine; sulfate.
Boundary reactions, extracellular space, both ways: Spermidine; Succinate; Sucrose; Taurine; taurocholate; taurochenodeoxycholate; Taurodeoxycholic acid; Thiamin; L-threonine; Thymidine; Trehalose; L-tryptophan; L-tyrosine; uracil; Urea; Uridine; L-valine; Xanthine; Zinc.

Genes: HMPREF9956_RS02820, HMPREF9956_RS05585, HMPREF9956_RS02060, HMPREF9956_RS03505, WP_002446285.1, HMPREF9956_RS01955, HMPREF9956_RS08015, WP_002475476.1, HMPREF9956_RS05565, WP_002476291.1, WP_002457735.1, HMPREF9956_RS05240, HMPREF9956_RS05580, HMPREF9956_RS03110, HMPREF9956_RS11035, HMPREF9956_RS10470, WP_002447777.1, HMPREF9956_RS06200, WP_002447681.1, HMPREF9956_RS05350, WP_002475487.1, WP_002475528.1, HMPREF9956_RS07080, HMPREF9956_RS11240, HMPREF9956_RS03035, HMPREF9956_RS05560, WP_002475470.1, HMPREF9956_RS04565, HMPREF9956_RS04050, WP_002475227.1, HMPREF9956_RS03115, HMPREF9956_RS00440, HMPREF9956_RS05590, HMPREF9956_RS00410, HMPREF9956_RS02690, HMPREF9956_RS00300, HMPREF9956_RS00380, HMPREF9956_RS00275, HMPREF9956_RS00735, HMPREF9956_RS05810, HMPREF9956_RS00400, HMPREF9956_RS05550, HMPREF9956_RS00310, HMPREF9956_RS08555, HMPREF9956_RS04025, HMPREF9956_RS05760, HMPREF9956_RS00390, HMPREF9956_RS00420, HMPREF9956_RS05515, HMPREF9956_RS00320, HMPREF9956_RS03955, HMPREF9956_RS10020, HMPREF9956_RS09140, HMPREF9956_RS00395, HMPREF9956_RS07490, HMPREF9956_RS05465, HMPREF9956_RS00365, HMPREF9956_RS00405, HMPREF9956_RS00415, HMPREF9956_RS12025, HMPREF9956_RS00350, HMPREF9956_RS00425, HMPREF9956_RS02080, HMPREF9956_RS00435, WP_002475376.1, HMPREF9956_RS04690, HMPREF9956_RS08585, HMPREF9956_RS04030, HMPREF9956_RS02620, HMPREF9956_RS00430, HMPREF9956_RS04730, HMPREF9956_RS00315, HMPREF9956_RS00900, HMPREF9956_RS09125, HMPREF9956_RS05785, HMPREF9956_RS07485, HMPREF9956_RS01840, HMPREF9956_RS00360, HMPREF9956_RS05845, HMPREF9956_RS00270, HMPREF9956_RS02390, HMPREF9956_RS00355, HMPREF9956_RS00385, HMPREF9956_RS00340, HMPREF9956_RS09145, HMPREF9956_RS03535, HMPREF9956_RS05805, HMPREF9956_RS08565, HMPREF9956_RS10465, HMPREF9956_RS12075, HMPREF9956_RS04045, HMPREF9956_RS10475, HMPREF9956_RS05750, HMPREF9956_RS04595, HMPREF9956_RS02565, HMPREF9956_RS00345, HMPREF9956_RS05815, HMPREF9956_RS08560, HMPREF9956_RS05840, WP_033862419.1, HMPREF9956_RS01970, HMPREF9956_RS02095, HMPREF9956_RS02010, HMPREF9956_RS02950, HMPREF9956_RS02615, HMPREF9956_RS09330, HMPREF9956_RS00375, HMPREF9956_RS05830, HMPREF9956_RS02090, HMPREF9956_RS02965, HMPREF9956_RS00585, HMPREF9956_RS05825, HMPREF9956_RS05595, rnpA, HMPREF9956_RS00305, HMPREF9956_RS09985, WP_002475101.1, HMPREF9956_RS02055, WP_002486691.1, HMPREF9956_RS00590

Subsystem: Exchange/demand reaction